bg11-EX_photon_e478.046-control_2h_30Context_Model (extrevaro/e-merlin): Alternate Carbon Metabolism
Organism: an organism or community that the file does not name
13 reactions and 16 genes.
The model file names no subsystems; reactions are grouped by the subsystem or pathway that their identifiers have in BiGG, VMH, KEGG or MetaCyc, so a group may be only a fragment of its pathway.

1. Alcohol dehydrogenase (glycerol) (ALCD19), EC 1.1.1.21, 1.1.1.72
   H+ + Nicotinamide adenine dinucleotide - reduced + D-Glyceraldehyde <=> Nicotinamide adenine dinucleotide + Glycerol  (cytosol)
   Genes: SGL_RS04900

2. Glycerol dehydrogenase (GLYCDx), EC 1.1.1.6
   Nicotinamide adenine dinucleotide + Glycerol => H+ + Nicotinamide adenine dinucleotide - reduced + Dihydroxyacetone  (cytosol)
   Genes: SGL_RS11025

3. Glycerol kinase (GLYK), EC 2.7.1.30
   ATP C10H12N5O13P3 + Glycerol => ADP C10H12N5O10P2 + H+ + Glycerol 3-phosphate  (cytosol)
   Genes: SGL_RS11095

4. Hexokinase (D-fructose:ATP) (HEX7), EC 2.7.1.1, 2.7.1.4
   ATP C10H12N5O13P3 + D-Fructose => ADP C10H12N5O10P2 + H+ + D-Fructose 6-phosphate  (cytosol)
   Genes: SGL_RS06955

5. Mannose-6-phosphate isomerase (MAN6PI), EC 5.3.1.8
   D-Mannose 6-phosphate <=> D-Fructose 6-phosphate  (cytosol)
   Genes: SGL_RS14110

6. Hydroxypyruvate reductase (NADH) (HPYRRx), EC 1.1.1.26, 1.1.1.29, 1.1.1.81
   H+ + Nicotinamide adenine dinucleotide - reduced + Hydroxypyruvate => Nicotinamide adenine dinucleotide + (R)-Glycerate  (cytosol)
   Genes: SGL_RS08600 or SGL_RS17385

7. Tartronate semialdehyde reductase (TRSARr), EC 1.1.1, 1.1.1.60
   H+ + Nicotinamide adenine dinucleotide - reduced + 2-Hydroxy-3-oxopropanoate <=> Nicotinamide adenine dinucleotide + (R)-Glycerate  (cytosol)
   Genes: SGL_RS13640

8. Deoxyribose-phosphate aldolase (DRPA), EC 4.1.2.4
   2-Deoxy-D-ribose 5-phosphate => Acetaldehyde + Glyceraldehyde 3-phosphate  (cytosol)
   Genes: SGL_RS07490

9. Phosphopentomutase (PPM), EC 5.4.2, 5.4.2.2, 5.4.2.7
   Alpha-D-Ribose 1-phosphate <=> Alpha-D-Ribose 5-phosphate  (cytosol)
   Genes: SGL_RS07655

10. Phosphofructokinase (PFK_2), EC 2.7.1.11, 2.7.1.144, 2.7.1.56
   ATP C10H12N5O13P3 + D-Tagatose 6-phosphate => ADP C10H12N5O10P2 + H+ + D-Tagatose 1,6-biphosphate  (cytosol)
   Genes: SGL_RS03255

11. Phosphoglucomutase (PGMT), EC 5.4.2.2, 5.4.2.5, 5.4.2.8
   D-Glucose 1-phosphate <=> D-Glucose 6-phosphate  (cytosol)
   Genes: SGL_RS17740

12. Phosphoglycolate phosphatase (PGLYCP), EC 3.1.3.18
   H2O + 2-Phosphoglycolate => Phosphate + Glycolate C2H3O3  (cytosol)
   Genes: SGL_RS04365 or SGL_RS06975 or SGL_RS18055

13. UDPglucose 4-epimerase (UDPG4E), EC 5.1.3.2
   UDPglucose <=> UDPgalactose  (cytosol)
   Genes: SGL_RS08980

Genes: SGL_RS04900, SGL_RS11025, SGL_RS11095, SGL_RS06955, SGL_RS08600, SGL_RS17385, SGL_RS07490, SGL_RS14110, SGL_RS07655, SGL_RS03255, SGL_RS17740, SGL_RS13640, SGL_RS04365, SGL_RS06975, SGL_RS18055, SGL_RS08980